1055527.3 (emmamglass/PATHGENN): Pentose phosphate pathway
Organism: Helicobacter pylori ELS37
14 reactions and 14 genes.
The model file names no subsystems; reactions are grouped by the subsystem or pathway that their identifiers have in BiGG, VMH, KEGG or MetaCyc, so a group may be only a fragment of its pathway.
The model names genes by KEGG entries, such as hpe:HPELS_06115. These are probably homologs, not this organism's own genes.

1. Phosphoglucomutase (rxn34262_c), EC 5.4.2.2, 5.4.2.7
   Ribose 1-phosphate <=> alpha-D-Ribose 5-phosphate  (cytosol)
   Genes: hpe:HPELS_06115 or stur:STURON_00823 or hpe:HPELS_06625

2. Transketolase (rxn34273_c), EC 2.2.1.1
   D-Xylulose5-phosphate + alpha-D-Ribose 5-phosphate <=> Glyceraldehyde3-phosphate + Sedoheptulose7-phosphate  (cytosol)
   Genes: hpe:HPELS_04965

3. Transaldolase (rxn33318_c), EC 2.2.1.2
   Sedoheptulose7-phosphate + Glyceraldehyde3-phosphate <=> D-Erythrose4-phosphate + D-fructose-6-phosphate  (cytosol)
   Genes: hpe:HPELS_07705

4. D-Fructose 6-phosphate:D-glyceraldehyde-3-phosphate glycolaldehyde transferase (rxn27536_c), EC 2.2.1.1
   D-Xylulose5-phosphate + D-Erythrose4-phosphate <=> Glyceraldehyde3-phosphate + 6-O-phosphonato-beta-D-fructofuranose  (cytosol)
   Genes: hpe:HPELS_04965

5. 2-Deoxy-D-Ribose-5-Phosphate Acetaldehyde-Lyase (D-Glyceraldehyde-3-Phosphate-Forming) (rxn00784_c), EC 4.1.2.4
   deoxyribose-5-phosphate <=> Acetaldehyde + Glyceraldehyde3-phosphate  (cytosol)
   Genes: tid:Thein_0176

6. 2-Dehydro-3-Deoxy-D-Gluconate-6-Phosphate D-Glyceraldehyde-3-Phosphate-Lyase (rxn03884_c), EC 4.1.2.-, 4.1.2.14
   2-Keto-3-deoxy-6-phosphogluconate <=> Pyruvate + Glyceraldehyde3-phosphate  (cytosol)
   Genes: hpe:HPELS_01185

7. 2-Deoxy-D-ribose 1-phosphate 1,5-phosphomutase (rxn01986_c), EC 5.4.2.7
   deoxyribose-1-phosphate <=> deoxyribose-5-phosphate  (cytosol)
   Genes: hpe:HPELS_06115

8. 5-phosphoribose isomerase (rxn38284_c), EC 5.3.1.6
   ribose-5-phosphate <=> D-Ribulose5-phosphate  (cytosol)
   Genes: hpe:HPELS_03700

9. Erythrose-4-Phosphate Epimerase (rxn28146_c), EC 5.1.3.1
   D-Ribulose5-phosphate <=> D-Xylulose5-phosphate  (cytosol)
   Genes: hpe:HPELS_07985

10. Phosphogluconate Dehydrogenase (Decarboxylating) (rxn38009_c), EC 1.1.1.351, 1.1.1.44
   NADP + 6-Phospho-D-gluconate <=> NADPH + CO2 + D-Ribulose5-phosphate  (cytosol)
   Genes: snu:SPNA45_01674

11. 6-phosphoglucose dehydrogenase (rxn38115_c), EC 1.1.1.49
   beta-D-Glucose 6-phosphate + NADP <=> 6-phospho-D-glucono-1-5-lactone + NADPH + H+  (cytosol)
   Genes: hpe:HPELS_01175

12. 6-Phosphogluconolactonase (rxn19018_c), EC 3.1.1.31
   H2O + 6-phospho-D-glucono-1-5-lactone <=> H+ + 6-Phospho-D-gluconate  (cytosol)
   Genes: hpe:HPELS_01170

13. 6-Phospho-D-gluconate hydro-lyase(2-dehydro-3-deoxy-6-phospho-D-gluconate-forming) (rxn15296_c), EC 4.2.1.12
   6-Phospho-D-gluconate => 2-Dehydro-3-deoxy-D-galactonate 6-phosphate + H2O  (cytosol)
   Genes: hpe:HPELS_01180

14. 5-phosphoribose pyrophosphorylase (rxn38273_c), EC 2.7.6.1
   ATP + ribose-5-phosphate <=> AMP + H+ + PRPP  (cytosol)
   Genes: hpy:HP0742